SRR9275548.asm1 (Gibbons-Lab/2021_microbiome_course_data): Transport (part 1 of 2)
Organism: an organism or community that the file does not name
189 reactions and 187 genes.
The model file names no subsystems; reactions are grouped by the subsystem or pathway that their identifiers have in BiGG, VMH, KEGG or MetaCyc, so a group may be only a fragment of its pathway.

- 2 Hydroxymethyl phenol [extracellular space] + H+ [extracellular space] <=> 2 Hydroxymethyl phenol [cytosol] + H+ [cytosol]. 2  hydroxymethyl phenol transport inout via proton symport, no gene assigned. MetaNetX MNXR94804.
- 2-Phosphoglycolate [extracellular space] + H+ [extracellular space] <=> 2-Phosphoglycolate [cytosol] + H+ [cytosol]. 2 Phosphoglycolate transport inout via proton symport, no gene assigned. MetaNetX MNXR94822.
- 3 methylbutanoic acid [cytosol] + H+ [cytosol] <=> 3 methylbutanoic acid [extracellular space] + H+ [extracellular space]. 3 methylbutanoic acid transport H symport, no gene assigned.
- 4-Hydroxy-benzyl alcohol [extracellular space] <=> 4-Hydroxy-benzyl alcohol [cytosol]. MNXR68734, no gene assigned.
- Trans 4 Hydroxy L proline [extracellular space] <=> Trans 4 Hydroxy L proline [cytosol]. Trans-4-Hydroxy-L-proline transport (transport mechanism unknown - evidence from biolog data), no gene assigned.
- N-Acetyl-D-glucosamine [extracellular space] + Phosphoenolpyruvate [cytosol] => N-Acetyl-D-glucosamine 6-phosphate [cytosol] + Pyruvate [cytosol]. N-Acetyl-D-glucosamine transport via PEP:Pyr PTS, encoded by k141_329_1 or (k141_1240_3 and k141_1240_4) or (k141_1240_3 and k141_1240_4 and k141_342_4) or (k141_1240_1 and k141_1240_3 and k141_1240_4 and k141_342_4). MetaNetX MNXR95253.
- D-Galactose [extracellular space] + Phosphoenolpyruvate [cytosol] <=> D-Galactose 6-phosphate [cytosol] + Pyruvate [cytosol]. Galactose transport via PTS, encoded by k141_1240_3 and k141_1240_4 and k141_458_4.
- Lactose [extracellular space] + Phosphoenolpyruvate [cytosol] <=> Lactose-6-phosphate [cytosol] + Pyruvate [cytosol]. Lactose transport via PEP:Pyr PTS, encoded by k141_458_4. MetaNetX MNXR101001.
- Adenosine [extracellular space] + H+ [extracellular space] => Adenosine [cytosol] + H+ [cytosol]. Adenosine transport in via proton symport, encoded by k141_1257_4. Rhea 29987, 29988; MetaNetX MNXR95461.
- L-Alanine [extracellular space] + ATP [cytosol] + H2O [cytosol] => ADP [cytosol] + L-Alanine [cytosol] + H+ [cytosol] + Phosphate [cytosol]. L-alanine transport via ABC system, encoded by k141_1194_1 or k141_1270_1 or k141_14_3 or k141_1505_38 or k141_531_2 or k141_81_8. MetaNetX MNXR95703.
- Arbutin [extracellular space] + Phosphoenolpyruvate [cytosol] => Arbutin 6-phosphate [cytosol] + Pyruvate [cytosol]. Arbutin transport via PEPPyr PTS, encoded by (k141_1240_2 and k141_1240_4) or (k141_1240_3 and k141_1240_4) or (k141_1240_3 and k141_1240_4 and k141_329_1). Rhea 34943, 34944; MetaNetX MNXR95932.
- L-Arabinose [extracellular space] + ATP [cytosol] + H2O [cytosol] => ADP [cytosol] + L-Arabinose [cytosol] + H+ [cytosol] + Phosphate [cytosol]. L-arabinose transport via ABC system (EC 3.6.3.17), encoded by k141_120_2 and k141_396_2. MetaNetX MNXR95935.
- L-Arabinose [extracellular space] + H+ [extracellular space] => L-Arabinose [cytosol] + H+ [cytosol]. L-arabinose transport via proton symport, encoded by k141_100_47 or k141_1687_2 or k141_903_10. MetaNetX MNXR95936.
- L-Ascorbate [extracellular space] + Phosphoenolpyruvate [cytosol] => L-ascorbate-6-phosphate [cytosol] + Pyruvate [cytosol]. L-ascorbate transport via PEP:Pyr PTS, encoded by k141_114_1 and k141_1240_3 and k141_1240_4.
- L-Asparagine [extracellular space] + H+ [extracellular space] => L-Asparagine [cytosol] + H+ [cytosol]. L asparagine reversible transport via proton symport, encoded by k141_529_60. MetaNetX MNXR96066.
- Arsenate [cytosol] => Arsenate [extracellular space]. Arsenate transporter, no gene assigned.
- L-Aspartate [extracellular space] + ATP [cytosol] + H2O [cytosol] => ADP [cytosol] + L-Aspartate [cytosol] + H+ [cytosol] + Phosphate [cytosol]. L-aspartate transport via ABC system (EC 3.6.3.21), encoded by k141_1194_1 or k141_1270_1 or k141_14_3 or k141_1505_38 or k141_508_2 or k141_531_2 or (k141_1194_1 and k141_531_2). Rhea 29039, 29040; MetaNetX MNXR96103.
- L-Aspartate [extracellular space] + H+ [extracellular space] => L-Aspartate [cytosol] + H+ [cytosol]. L aspartate reversible transport via proton symport, encoded by k141_1216_5 or k141_414_2 or k141_46_3 or k141_529_60. MetaNetX MNXR96106.
- ATP [cytosol] + Biotin [extracellular space] + H2O [cytosol] => ADP [cytosol] + Biotin [cytosol] + H+ [cytosol] + Phosphate [cytosol]. Biotin ABC transporter, encoded by k141_134_3 and k141_1439_5 and k141_723_1.
- ATP [cytosol] + Calcium [cytosol] + H2O [cytosol] => ADP [cytosol] + Calcium [extracellular space] + H+ [cytosol] + Phosphate [cytosol]. Calcium efflux  via ABC system (EC 3.6.3.8), encoded by k141_1288_4 or k141_789_120. Rhea 18105, 18106; MetaNetX MNXR96435.
- Calcium [cytosol] + H+ [extracellular space] => Calcium [extracellular space] + H+ [cytosol]. Calcium transport inout via proton antiporter, encoded by k141_1660_2 or k141_1682_4. MetaNetX MNXR96437.
- 2 Ferrocytochrome c C42H53FeN8O6S2 [cytosol] + Hydrogen peroxide [periplasm] => 2 Ferricytochrome c C42H52FeN8O6S2 [cytosol] + 2 H2O [periplasm]. Cytochrome c peroxidase, no gene assigned.
- ATP [cytosol] + Cadmium [cytosol] + H2O [cytosol] => ADP [cytosol] + Cadmium [extracellular space] + H+ [cytosol] + Phosphate [cytosol]. Cadmium transport out via ABC system (EC 3.6.3.3, 3.6.3.46), encoded by k141_147_20 or k141_289_69. Rhea 12132, 12133; MetaNetX MNXR96495.
- ATP [cytosol] + Cellobiose [extracellular space] + H2O [cytosol] => ADP [cytosol] + Cellobiose [cytosol] + H+ [cytosol] + Phosphate [cytosol]. Cellobiose transport via ATP transporter, encoded by k141_1343_1. MetaNetX MNXR96587.
- ATP [cytosol] + Choline sulfate [extracellular space] + H2O [cytosol] => ADP [cytosol] + Choline sulfate [cytosol] + H+ [cytosol] + Phosphate [cytosol]. Choline sulfate transport in via ABC system, encoded by k141_195_42. MetaNetX MNXR96706.
- ATP [cytosol] + L-Carnitine [extracellular space] + H2O [cytosol] => ADP [cytosol] + L-Carnitine [cytosol] + H+ [cytosol] + Phosphate [cytosol]. L-carnitine transport via ABC system, encoded by k141_195_42. Rhea 38719, 38720; MetaNetX MNXR96905.
- Chromate [cytosol] + H+ [extracellular space] => Chromate [extracellular space] + H+ [cytosol]. Chromate transport out via proton antiport, encoded by k141_1284_71. MetaNetX MNXR96913.
- ATP [cytosol] + L-Cysteine [extracellular space] + H2O [cytosol] => ADP [cytosol] + L-Cysteine [cytosol] + H+ [cytosol] + Phosphate [cytosol]. L-cysteine transport via ABC system (EC 3.6.3.21), encoded by k141_1194_1 or k141_1270_1 or k141_14_3 or k141_1505_38 or k141_531_2 or (k141_14_3 and k141_531_2). Rhea 29783, 29784; MetaNetX MNXR97025.
- Cytidine [extracellular space] + H+ [extracellular space] => Cytidine [cytosol] + H+ [cytosol]. Cytidine transport in via proton symport, encoded by k141_1257_4. Rhea 29983, 29984; MetaNetX MNXR97044.
- Chloride [extracellular space] <=> Chloride [cytosol]. Major Facilitator(MFS) TCDB:2.A.1.14.6, encoded by k141_903_21. Rhea 29823, 29824; MetaNetX MNXR96797.
- D-Alanine [extracellular space] + H+ [extracellular space] => D-Alanine [cytosol] + H+ [cytosol]. D-alanine transport via proton symport, encoded by k141_2_73. Rhea 28903, 28904; MetaNetX MNXR97135.
- Dodecanoate (n-C12:0) [periplasm] + H+ [periplasm] => Dodecanoate (n-C12:0) [cytosol] + H+ [cytosol]. Dodecanoate transport via proton symport, no gene assigned. MetaNetX MNXR97210.
- Dextrin [extracellular space] + H+ [extracellular space] => Dextrin [cytosol] + H+ [cytosol]. Dextrin transport in via proton symport, no gene assigned. MetaNetX MNXR97260.
- Ala L asp L [extracellular space] + ATP [cytosol] + H2O [cytosol] => ADP [cytosol] + Ala L asp L [cytosol] + H+ [cytosol] + Phosphate [cytosol]. Dipeptide transport via ABC system  ala asp, encoded by k141_1306_1 and k141_683_1 and k141_844_1 and k141_844_2. Rhea 37263, 37264; MetaNetX MNXR97467.
- ATP [cytosol] + Gly glu L [extracellular space] + H2O [cytosol] => ADP [cytosol] + Gly glu L [cytosol] + H+ [cytosol] + Phosphate [cytosol]. Dipeptide transport via ABC system  gly glu, encoded by k141_1306_1 and k141_683_1 and k141_844_1 and k141_844_2. MetaNetX MNXR97468.
- ATP [cytosol] + H2O [cytosol] + Met L ala L C8H16N2O3S [extracellular space] => ADP [cytosol] + H+ [cytosol] + Met L ala L C8H16N2O3S [cytosol] + Phosphate [cytosol]. Dipeptide transport via ABC system  met ala, encoded by k141_1306_1 and k141_683_1 and k141_844_1 and k141_844_2. MetaNetX MNXR97470.
- ATP [cytosol] + Gly asp L [extracellular space] + H2O [cytosol] => ADP [cytosol] + Gly asp L [cytosol] + H+ [cytosol] + Phosphate [cytosol]. Dipeptide transport via ABC system  gly asp, encoded by k141_1306_1 and k141_683_1 and k141_844_1 and k141_844_2. MetaNetX MNXR142734.
- ATP [cytosol] + Gly pro L C7H12N2O3 [extracellular space] + H2O [cytosol] => ADP [cytosol] + Gly pro L C7H12N2O3 [cytosol] + H+ [cytosol] + Phosphate [cytosol]. Dipeptide transport via ABC system  gly pro L, encoded by k141_1306_1 and k141_683_1 and k141_844_1 and k141_844_2. MetaNetX MNXR97472.
- ATP [cytosol] + Cys Gly [extracellular space] + H2O [cytosol] => ADP [cytosol] + Cys Gly [cytosol] + H+ [cytosol] + Phosphate [cytosol]. Dipeptide transport via ABC system  cgly, encoded by k141_1306_1 and k141_683_1 and k141_844_1 and k141_844_2. MetaNetX MNXR96656.
- Ala L glu L [extracellular space] + ATP [cytosol] + H2O [cytosol] => ADP [cytosol] + Ala L glu L [cytosol] + H+ [cytosol] + Phosphate [cytosol]. Dipeptide transport via ABC system  ala glu, encoded by k141_1306_1 and k141_683_1 and k141_844_1 and k141_844_2. MetaNetX MNXR97474.
- ATP [cytosol] + Gly asn L [extracellular space] + H2O [cytosol] => ADP [cytosol] + Gly asn L [cytosol] + H+ [cytosol] + Phosphate [cytosol]. Dipeptide transport via ABC system  gly asn, encoded by k141_1306_1 and k141_683_1 and k141_844_1 and k141_844_2. MetaNetX MNXR97479.
- 5'-deoxyribose [cytosol] => 5'-deoxyribose [extracellular space]. 5-Deoxy-D-ribose transport by diffusion, no gene assigned.
- H+ [extracellular space] + D-Serine [extracellular space] => H+ [cytosol] + D-Serine [cytosol]. D-serine transport via proton symport, encoded by k141_2_73. MetaNetX MNXR97798.
- 1-deoxy-D-xylulose [extracellular space] <=> 1-deoxy-D-xylulose [periplasm]. 1-deoxy-d-xyluose transport, no gene assigned. Rhea 28446, 28447; MetaNetX MNXR97833.
- ATP [cytosol] + Fe2+ [extracellular space] + H2O [cytosol] => ADP [cytosol] + Fe2+ [cytosol] + H+ [cytosol] + Phosphate [cytosol]. Iron (II) transport via ABC system, encoded by k141_1581_1 or k141_1585_69 or k141_24_1 or k141_24_2 or k141_265_5 or k141_265_6 or (k141_1034_2 and k141_1712_4) or (k141_1585_69 and k141_1643_4) or (k141_1034_2 and k141_1712_3 and k141_1712_4) or (k141_1712_3 and k141_1712_4 and k141_717_2 and k141_886_3). MetaNetX MNXR99504.
- ATP [cytosol] + Fe(III)dicitrate [extracellular space] + H2O [cytosol] => ADP [cytosol] + 2 Citrate [cytosol] + Iron (Fe3+) [cytosol] + H+ [cytosol] + Phosphate [cytosol]. Iron transport from ferric-dicitrate via ABC system, encoded by k141_1712_4 and k141_717_2 and k141_886_3.
- ATP [cytosol] + Iron (Fe3+) [extracellular space] + H2O [cytosol] => ADP [cytosol] + Iron (Fe3+) [cytosol] + H+ [cytosol] + Phosphate [cytosol]. Iron (III) transport via ABC system (EC 3.6.3.30), encoded by k141_1034_2 or k141_1505_13 or k141_2_42 or k141_886_2 or k141_886_3 or (k141_1034_2 and k141_193_7) or (k141_1034_2 and k141_886_2) or (k141_1712_3 and k141_1712_4) or (k141_193_7 and k141_2_42) or (k141_193_7 and k141_886_3) or (k141_2_42 and k141_886_2) or (k141_886_2 and k141_886_3). Rhea 12332, 12333; MetaNetX MNXR99525.
- ATP [cytosol] + 2 Citrate [extracellular space] + Iron (Fe3+) [extracellular space] + H2O [cytosol] => ADP [cytosol] + 2 Citrate [cytosol] + Iron (Fe3+) [cytosol] + H+ [cytosol] + Phosphate [cytosol]. Iron  III  dicitrate transport via ABC system, encoded by k141_1034_2 or k141_1726_20 or k141_529_2 or (k141_1034_2 and k141_612_4) or (k141_1712_4 and k141_886_2) or (k141_193_6 and k141_886_2). MetaNetX MNXR99538.
- Formate [extracellular space] + H+ [extracellular space] => Formate [cytosol] + H+ [cytosol]. Formate transport in via proton symport, encoded by k141_856_1. MetaNetX MNXR99621.
- D-Fructose [extracellular space] + Phosphoenolpyruvate [cytosol] => D-Fructose 1-phosphate [cytosol] + Pyruvate [cytosol]. D-fructose transport via PEP:Pyr PTS, encoded by k141_1202_3 or k141_767_2 or (k141_114_1 and k141_137_6) or (k141_1202_3 and k141_253_4) or (k141_1240_3 and k141_1240_4) or (k141_767_1 and k141_767_2) or (k141_767_1 and k141_767_3) or (k141_1202_3 and k141_1240_3 and k141_1240_4) or (k141_1240_3 and k141_1240_4 and k141_767_1) or (k141_1240_3 and k141_1240_4 and k141_767_2) or (k141_767_1 and k141_767_2 and k141_767_3) or (k141_1240_3 and k141_1240_4 and k141_767_1 and k141_767_2 and k141_767_3). MetaNetX MNXR99661.
- D-Fructose [periplasm] + H+ [periplasm] => D-Fructose [cytosol] + H+ [cytosol]. D-fructose transport in via proton symport (periplasm), encoded by k141_100_47. MetaNetX MNXR99664.
- Fumarate [extracellular space] + H+ [extracellular space] => Fumarate [cytosol] + H+ [cytosol]. Fumarate reversible transport via symport, encoded by k141_1216_5. MetaNetX MNXR99713.
- D Galactarate [extracellular space] + H+ [extracellular space] => D Galactarate [cytosol] + H+ [cytosol]. Galactarate transport in via proton symport, encoded by k141_449_119. MetaNetX MNXR99962.
- ATP [cytosol] + Galactomannan(n=4 repeat units mannose, alpha-1,4 man) [extracellular space] + H2O [cytosol] => ADP [cytosol] + Galactomannan(n=4 repeat units mannose, alpha-1,4 man) [cytosol] + H+ [cytosol] + Phosphate [cytosol]. Galactomannan transport via ABC system, encoded by k141_1306_1 and k141_1485_2 and k141_683_1 and k141_844_2. MetaNetX MNXR99989.
- ATP [cytosol] + Galactomannan(n=6 repeat units mannose, alpha-1,4 man) [extracellular space] + H2O [cytosol] => ADP [cytosol] + Galactomannan(n=6 repeat units mannose, alpha-1,4 man) [cytosol] + H+ [cytosol] + Phosphate [cytosol]. Galactomannan transport via ABC system, encoded by k141_1306_1 and k141_1485_2 and k141_683_1 and k141_844_2. MetaNetX MNXR99994.
- Galactitol [extracellular space] + Phosphoenolpyruvate [cytosol] => Galactitol 1-phosphate [cytosol] + Pyruvate [cytosol]. Galactitol transport via PEP:Pyr PTS, encoded by k141_449_121 or (k141_1240_3 and k141_1240_4) or (k141_1240_3 and k141_1240_4 and k141_449_121). MetaNetX MNXR100018.
- D-Galacturonate [extracellular space] + H+ [extracellular space] => D-Galacturonate [cytosol] + H+ [cytosol]. D-galacturonate transport via proton symport, reversible, encoded by k141_449_119. MetaNetX MNXR100020.
- ATP [cytosol] + D-Galactose [extracellular space] + H2O [cytosol] => ADP [cytosol] + D-Galactose [cytosol] + H+ [cytosol] + Phosphate [cytosol]. D-galactose transport via ABC system (EC 3.6.3.17), encoded by k141_1531_2 and k141_1531_3. MetaNetX MNXR100023.
- D-Galactose [extracellular space] + H+ [extracellular space] => D-Galactose [cytosol] + H+ [cytosol]. D galactose transport in via proton symport, encoded by k141_100_47 or k141_238_2 or k141_77_22. Rhea 29019, 29020; MetaNetX MNXR100026.
- D-Glucosamine [extracellular space] + Phosphoenolpyruvate [cytosol] => D-Glucosamine 6-phosphate [cytosol] + Pyruvate [cytosol]. D-glucosamine transport via PEP:Pyr PTS, encoded by k141_1_1 or k141_329_1 or (k141_1240_3 and k141_1240_4) or (k141_1240_1 and k141_1240_3 and k141_1240_4). MetaNetX MNXR100034.
- ATP [cytosol] + Glucomannan (n=4 repeat units, glc beta-1,4 man) [extracellular space] + H2O [cytosol] => ADP [cytosol] + Glucomannan (n=4 repeat units, glc beta-1,4 man) [cytosol] + H+ [cytosol] + Phosphate [cytosol]. Glucomannan transport via ABC system, encoded by k141_1306_1 and k141_1485_2 and k141_683_1 and k141_844_2. MetaNetX MNXR100182.
- ATP [cytosol] + Glucomannan (n=6 repeat units, glc beta-1,4 man) [extracellular space] + H2O [cytosol] => ADP [cytosol] + Glucomannan (n=6 repeat units, glc beta-1,4 man) [cytosol] + H+ [cytosol] + Phosphate [cytosol]. Glucomannan transport via ABC system, encoded by k141_1306_1 and k141_1485_2 and k141_683_1 and k141_844_2. MetaNetX MNXR100187.
- D-Gluconate [extracellular space] + H+ [extracellular space] => D-Gluconate [cytosol] + H+ [cytosol]. D-gluconate transport via proton symport, reversible, encoded by k141_1380_1. Rhea 28831, 28832; MetaNetX MNXR100209.
- D-Glucuronate [extracellular space] + H+ [extracellular space] => D-Glucuronate [cytosol] + H+ [cytosol]. D-glucuronate transport via proton symport, reversible, encoded by k141_449_119. Rhea 28955, 28956; MetaNetX MNXR100234.
- ATP [cytosol] + D-Glucose [extracellular space] + H2O [cytosol] => ADP [cytosol] + D-Glucose [cytosol] + H+ [cytosol] + Phosphate [cytosol]. D-glucose transport via ABC system (EC 3.6.3.17), encoded by (k141_120_1 and k141_546_1) or (k141_120_2 and k141_615_1) or (k141_1531_2 and k141_1531_3) or (k141_120_2 and k141_396_2 and k141_546_1 and k141_743_2). MetaNetX MNXR100236.
- D-Glucose [extracellular space] + Phosphoenolpyruvate [cytosol] => D-Glucose 6-phosphate [cytosol] + Pyruvate [cytosol]. D-glucose transport via PEP:Pyr PTS, encoded by k141_1_1 or k141_329_1 or (k141_1240_2 and k141_596_1) or (k141_1240_3 and k141_1240_4) or (k141_1240_1 and k141_1240_3 and k141_1240_4) or (k141_1240_3 and k141_1240_4 and k141_767_1) or (k141_1240_3 and k141_1240_4 and k141_767_2). MetaNetX MNXR100237.
- ATP [cytosol] + L-Glutamine [extracellular space] + H2O [cytosol] => ADP [cytosol] + L-Glutamine [cytosol] + H+ [cytosol] + Phosphate [cytosol]. L-glutamine transport via ABC system (EC 3.6.3.21), encoded by k141_1123_3 or k141_1194_1 or k141_1270_1 or k141_14_3 or k141_1505_38 or k141_531_2 or k141_912_10 or (k141_1194_1 and k141_1270_1) or (k141_1194_1 and k141_531_2) or (k141_531_2 and k141_543_5) or (k141_1270_1 and k141_845_6 and k141_845_7). Rhea 29895, 29896; MetaNetX MNXR100258.
- ATP [cytosol] + Beta-1,3/1,4-glucan (Barley, n=6, Glc beta1->3,4 Glc) [extracellular space] + H2O [cytosol] => ADP [cytosol] + Beta-1,3/1,4-glucan (Barley, n=6, Glc beta1->3,4 Glc) [cytosol] + H+ [cytosol] + Phosphate [cytosol]. Glucan transport via ATP transporter, encoded by k141_844_2. MetaNetX MNXR100279.
- ATP [cytosol] + Beta-1,3/1,4-glucan (Barley, n=4, Glc beta1->3,4 Glc) [extracellular space] + H2O [cytosol] => ADP [cytosol] + Beta-1,3/1,4-glucan (Barley, n=4, Glc beta1->3,4 Glc) [cytosol] + H+ [cytosol] + Phosphate [cytosol]. Glucan transport via ATP transporter, encoded by k141_844_2. MetaNetX MNXR100280.
- ATP [cytosol] + L-Glutamate [extracellular space] + H2O [cytosol] => ADP [cytosol] + L-Glutamate [cytosol] + H+ [cytosol] + Phosphate [cytosol]. L-glutamate transport via ABC system (EC 3.6.3.21), encoded by k141_1194_1 or k141_1270_1 or k141_14_3 or k141_1505_38 or k141_508_2 or k141_531_2 or (k141_1194_1 and k141_531_2). Rhea 29035, 29036; MetaNetX MNXR100299.
- L-Glutamate [extracellular space] + H+ [extracellular space] => L-Glutamate [cytosol] + H+ [cytosol]. L glutamate transport via proton symport  reversible, encoded by k141_1216_5 or k141_414_2 or k141_46_3. MetaNetX MNXR100300.
- L-Glutamate [extracellular space] + Sodium [extracellular space] => L-Glutamate [cytosol] + Sodium [cytosol]. Na+/glutamate symport, encoded by k141_1216_5 or k141_1702_2 or k141_414_2 or k141_46_3. Rhea 29031, 29032; MetaNetX MNXR100285.
- ATP [cytosol] + Glycine betaine [extracellular space] + H2O [cytosol] => ADP [cytosol] + Glycine betaine [cytosol] + H+ [cytosol] + Phosphate [cytosol]. Glycine betaine transport via ABC system, encoded by k141_195_42 or (k141_195_42 and k141_195_43) or (k141_1477_12 and k141_195_42 and k141_195_43) or (k141_195_42 and k141_195_43 and k141_195_44). Rhea 32783, 32784; MetaNetX MNXR100314.
- ATP [cytosol] + Glycerol 3-phosphate [extracellular space] + H2O [cytosol] => ADP [cytosol] + Glycerol 3-phosphate [cytosol] + H+ [cytosol] + Phosphate [cytosol]. Sn-Glycerol 3-phosphate transport via ABC system (EC 3.6.3.20), encoded by (k141_1646_3 and k141_396_1 and k141_396_2) or (k141_282_1 and k141_396_2 and k141_546_1). Rhea 21668, 21669; MetaNetX MNXR100320.
- ATP [cytosol] + Glycine [periplasm] + H2O [cytosol] => ADP [cytosol] + Glycine [cytosol] + H+ [cytosol] + Phosphate [cytosol]. Glycine transport via ABC system, encoded by k141_296_1. MetaNetX MNXR100367.
- ATP [cytosol] + Reduced glutathione [extracellular space] + H2O [cytosol] => ADP [cytosol] + Reduced glutathione [cytosol] + H+ [cytosol] + Phosphate [cytosol]. Glutathione transport, encoded by k141_846_6 or (k141_1194_1 and k141_531_2) or (k141_1234_1 and k141_1306_1) or (k141_14_3 and k141_531_2).
- Hydrogen sulfide [cytosol] <=> Hydrogen sulfide [extracellular space]. H2s transport (diffusion), spontaneous (no gene). MetaNetX MNXR100494.
- ATP [cytosol] + H2O [cytosol] + Bicarbonate [extracellular space] => ADP [cytosol] + H+ [cytosol] + Bicarbonate [cytosol] + Phosphate [cytosol]. Bicarbonate transport via ABC, encoded by k141_451_2. MetaNetX MNXR96227.
- ATP [cytosol] + H2O [cytosol] + Protoheme [extracellular space] => ADP [cytosol] + H+ [cytosol] + Protoheme [cytosol] + Phosphate [cytosol]. Heme transport via ABC system (EC 3.6.3.41), encoded by k141_1350_271 or k141_1712_4 or (k141_1034_2 and k141_1712_4). Rhea 19261, 19262; MetaNetX MNXR100597.
- ATP [cytosol] + H2O [cytosol] + Hexanesulfonate [extracellular space] => ADP [cytosol] + H+ [cytosol] + Hexanesulfonate [cytosol] + Phosphate [cytosol]. Hexanesulfonate transport via ABC system, encoded by k141_451_2. MetaNetX MNXR100620.
- Mercury charged 2 [extracellular space] <=> Mercury charged 2 [cytosol]. Mercury transport, encoded by k141_1446_7. Rhea 32815, 32816; MetaNetX MNXR100625.
- ATP [cytosol] + H2O [cytosol] + L-Histidine [extracellular space] => ADP [cytosol] + H+ [cytosol] + L-Histidine [cytosol] + Phosphate [cytosol]. L-histidine transport via ABC system (EC 3.6.3.21), encoded by k141_1194_1 or k141_1270_1 or k141_14_3 or k141_1505_38 or k141_531_2 or k141_81_6. Rhea 29891, 29892; MetaNetX MNXR100644.
- 4-Amino-5-hydroxymethyl-2-methylpyrimidine [extracellular space] + ATP [cytosol] + H2O [cytosol] => 4-Amino-5-hydroxymethyl-2-methylpyrimidine [cytosol] + ADP [cytosol] + H+ [cytosol] + Phosphate [cytosol]. Hydroxymethl pyrimidine phosphate ABC transport, encoded by k141_1284_74 or k141_134_3.
- H+ [extracellular space] + Hydroquinone [extracellular space] <=> H+ [cytosol] + Hydroquinone [cytosol]. Hydroquinone transport inout via proton symport, no gene assigned. MetaNetX MNXR100703.
- ATP [cytosol] + H2O [cytosol] + L-Isoleucine [extracellular space] => ADP [cytosol] + H+ [cytosol] + L-Isoleucine [cytosol] + Phosphate [cytosol]. L-isoleucine transport via ABC system, encoded by k141_1194_1 or k141_1270_1 or k141_14_3 or k141_1505_38 or k141_531_2 or k141_81_8. Rhea 29819, 29820; MetaNetX MNXR100821.
- H+ [extracellular space] + L-Isoleucine [extracellular space] => H+ [cytosol] + L-Isoleucine [cytosol]. L isoleucine reversible transport via proton symport, encoded by k141_1005_8. MetaNetX MNXR100822.
- Myo-Inositol [extracellular space] <=> Myo-Inositol [cytosol]. Myo-Inositol transport (transport mechanism unknown - evidence from biolog data), no gene assigned.
- ATP [cytosol] + H2O [cytosol] + Myo-Inositol [extracellular space] => ADP [cytosol] + H+ [cytosol] + Myo-Inositol [cytosol] + Phosphate [cytosol]. Inositol transport in via ABC transport, encoded by k141_1160_1 and k141_282_2. MetaNetX MNXR100846.
- H+ [extracellular space] + Myo-Inositol [extracellular space] => H+ [cytosol] + Myo-Inositol [cytosol]. Inositol transport in via proton symport, encoded by k141_100_47. MetaNetX MNXR100841.
- H+ [extracellular space] + Inosine [extracellular space] => H+ [cytosol] + Inosine [cytosol]. Inosine transport in via proton symport, encoded by k141_1257_4. Rhea 29963, 29964; MetaNetX MNXR100850.
- ATP [cytosol] + H2O [cytosol] + Lactose [extracellular space] => ADP [cytosol] + H+ [cytosol] + Lactose [cytosol] + Phosphate [cytosol]. Lactose transport via ABC system (import), encoded by k141_1493_2 or (k141_120_2 and k141_615_1) or (k141_1687_2 and k141_396_2). MetaNetX MNXR101024.
- L-Cysteate [extracellular space] + ATP [cytosol] + H2O [cytosol] => L-Cysteate [cytosol] + ADP [cytosol] + H+ [cytosol] + Phosphate [cytosol]. Cysteate transport via ABC system, encoded by k141_451_2. MetaNetX MNXR101033.
- ATP [cytosol] + H2O [cytosol] + L-Leucine [extracellular space] => ADP [cytosol] + H+ [cytosol] + L-Leucine [cytosol] + Phosphate [cytosol]. L-leucine transport via ABC system, encoded by k141_1194_1 or k141_1270_1 or k141_14_3 or k141_1505_38 or k141_531_2 or k141_81_8. Rhea 29807, 29808; MetaNetX MNXR101054.
- L-Leucine [periplasm] + Sodium [periplasm] <=> L-Leucine [cytosol] + Sodium [cytosol]. L-leucine transport in via sodium symport, encoded by k141_1005_8. Rhea 29263, 29264; MetaNetX MNXR101056.
- H+ [extracellular space] + L-Leucine [extracellular space] => H+ [cytosol] + L-Leucine [cytosol]. L leucine reversible transport via proton symport, encoded by k141_1005_8 or k141_449_180. MetaNetX MNXR101055.
- ATP [cytosol] + H2O [cytosol] + Laminaribiose [extracellular space] => ADP [cytosol] + H+ [cytosol] + Laminaribiose [cytosol] + Phosphate [cytosol]. Laminoribiose transport via ABC-transporter, encoded by k141_1343_1 or (k141_1531_2 and k141_1531_3). MetaNetX MNXR101099.